mycobacterial sulfolipid biosynthesis in Serinicoccus marinus
Subsystem of Serinicoccus-marinus (paromita98/RECONSTRUCTION-OF-GENOME-SCALE-METABOLIC-MODEL), a genome-scale metabolic model of Serinicoccus marinus. It holds 6 reactions and 1 gene.

reaction | equation | compartment | EC | gene rule | PMID
rxn06556_c0: Dodecanoyl-[acyl-carrier-protein] hydrolase | H2O + Dodecanoyl-ACP → H+ + ACP + ddca | cytosol | 3.1.2.21 | NZ_CP043808_1_206211_204019 | -
rxn08433_c0: fatty-acyl-ACP hydrolase | H2O + Decanoyl-ACP → H+ + ACP + Decanoate | cytosol | 3.1.2.14 | - | -
rxn08434_c0: fatty-acyl-ACP hydrolase | H2O + Myristoyl-ACP → H+ + ACP + Myristic acid | cytosol | 3.1.2.14 | - | -
rxn08438_c0: fatty-acyl-ACP hydrolase | H2O + Octanoyl-ACP → H+ + ACP + octanoate | cytosol | 3.1.2.14 | - | -
rxn09456_c0: fatty-acyl-ACP hydrolase | H2O + Octadecanoyl-ACP → H+ + ACP + ocdca | cytosol | 3.1.2.14 | - | -
rxn34724_c0: RXN-9548 | H2O + Stearoyl-[acyl-carrier protein] → H+ + ACP + ocdca | cytosol | 3.1.2.14 | - | -